Porphyrin and chlorophyll metabolism in Enterocloster clostridioformis
Subsystem of 1531.0 (lanl/friendlyNets), a genome-scale metabolic model of Enterocloster clostridioformis. It holds 30 reactions and 24 genes.
The model file names no subsystems; reactions are grouped by the subsystem or pathway that their identifiers have in BiGG, VMH, KEGG or MetaCyc, so a group may be only a fragment of its pathway.

reaction | equation | compartment | EC | gene rule | PMID
cobalt-precorrin-4 methyltransferase | S-Adenosyl-L-methionine + Cobalt-precorrin 4 ⇌ S-Adenosyl-homocysteine + Cobalt-precorrin 5 + H+ | cytosol | 2.1.1.133 | QIX89280.1 | -
S-adenosyl-L-methionine:cobalt-precorrin-5B (C1)-methyltransferase | S-Adenosyl-L-methionine + Cobalt-precorrin 5B ⇌ Cobalt-precorrin 6 + S-Adenosyl-homocysteine + H+ | cytosol | 2.1.1.195 | QIX89279.1 | -
rxn07588 | Cobalt-precorrin 6B + S-Adenosyl-L-methionine ⇌ Cobalt-precorrin 7 + S-Adenosyl-homocysteine + H+ | cytosol | 2.1.1.-, 2.1.1.132 | QIX89282.1 | -
S-adenosyl-L-methionine:cobalt-factor-II C20-methyltransferase | S-Adenosyl-L-methionine + Cobalt-precorrin 2 ⇌ Cobalt-factor III + S-Adenosyl-homocysteine + H+ | cytosol | 2.1.1.151 | QIX90542.1 | -
cobalt-precorrin 5A acylhydrolase | H2O + Cobalt-precorrin 5 ⇌ Cobalt-precorrin 5B + Acetaldehyde | cytosol | 3.7.1.12 | QIX89278.1 | -
ATP:cob(I)yrinic acid-a,c-diamide Cobeta-adenosyltransferase | Cob(I)yrinate diamide + ATP + H+ → Triphosphate + Adenosyl cobyrinate diamide | cytosol | 2.5.1.17 | QIX89337.1 or QIX90385.1 or QIX89710.1 | -
adenosylcobyric acid synthase (glutamine-hydrolysing) | 4 H2O + 4 ATP + 4 L-Glutamine + Adenosyl cobyrinate diamide → 4 ADP + 4 Phosphate + 4 L-Glutamate + 4 H+ + Adenosylcobyric acid | cytosol | 6.3.5.10 | QIX89290.1 | -
L-Glutamate:tRNA(Glu) ligase (AMP-forming) | tRNA-Glu + ATP + L-Glutamate → L-Glutamyl-tRNA-Glu + PPi + AMP + H+ | cytosol | 6.1.1.17, 6.1.1.24 | QIX90387.1 or QIX90387.1 | -
adenosylcobyric acid:(R)-1-aminopropan-2-yl phosphate ligase | (R)-1-Aminopropan-2-yl phosphate + Adenosylcobyric acid + ATP → Adenosyl cobinamide phosphate + ADP + Phosphate + H+ | cytosol | 6.3.1.10 | QIX89288.1 | -
Adenosyl cobinamide phosphate guanyltransferase | GTP + Adenosyl cobinamide phosphate → Adenosylcobinamide-GDP + PPi + H+ | cytosol | 2.7.7.62 | QIX89285.1 | -
Adenosylcobalamin 5'-phosphate synthase | alpha-Ribazole + Adenosylcobinamide-GDP ⇌ Calomide + H+ + GMP | cytosol | 2.7.8.26 | QIX89286.1 | -
adenosylcobyric acid:(R)-1-aminopropan-2-ol ligase (ADP-forming) | 1-Aminopropan-2-ol + ATP + Adenosylcobyric acid → ADP + Phosphate + H+ + Adenosyl cobinamide | cytosol | 6.3.1.10 | QIX89288.1 | -
Adenosyl cobinamide kinase | Adenosyl cobinamide + ATP → ADP + H+ + Adenosyl cobinamide phosphate | cytosol | 2.7.1.156 | QIX89285.1 | -
rxn04413 | GTP + Adenosyl cobinamide → GDP + H+ + Adenosyl cobinamide phosphate | cytosol | 2.7.1.156 | QIX89285.1 | -
S-Adenosyl-L-methionine:uroporphyrin-III C-methyltransferase | Precorrin 2 + NAD ⇌ Sirohydrochlorin + NADH + 2 H+ | cytosol | 1.3.1.76 | QIX89791.1 | -
sirohydrochlorin cobalt-lyase | Co2+ + Sirohydrochlorin ⇌ Cobalt-precorrin 2 + 2 H+ | cytosol | 4.99.1.3 | QIX90554.1 | -
S-Adenosyl-L-methionine:uroporphyrin-III C-methyltransferase | Siroheme + 2 H+ ⇌ Sirohydrochlorin + Fe2+ | cytosol | 4.99.1.4 | QIX89791.1 | -
L-threonine-O-3-phosphate carboxy-lyase | L-Threonine phosphate + H+ → CO2 + (R)-1-Aminopropan-2-yl phosphate | cytosol | 4.1.1.81 | QIX89289.1 | -
precorrin-8X methylmutase | Cobalt-precorrin 8 + 2 H+ ⇌ Cobyrinate | cytosol | 5.4.1.2, 5.4.99.60 | QIX89291.1 | -
cobyrinate:L-glutamine amido-ligase (ADP-forming) | 2 H2O + 2 ATP + 2 L-Glutamine + Cobyrinate → Cob(II)yrinate diamide + 2 ADP + 2 Phosphate + 2 L-Glutamate + 2 H+ | cytosol | 6.3.5.11 | QIX89283.1 | -
cob(I)alamin:NAD+ oxidoreductase | NAD + H+ + 2 Cbl ⇌ 2 Vitamin B12r + NADH | cytosol | 1.16.1.4 | QIX89712.1 | -
S-Adenosyl-L-methionine:1-precorrin-6Y C5,15-methyltransferase (C-12-decarboxylating) | Precorrin 6B + 2 S-Adenosyl-L-methionine → Precorrin 8 + CO2 + 2 S-Adenosyl-homocysteine + 2 H+ | cytosol | 2.1.1.132 | QIX89282.1 or QIX89282.1 | -
ATP:cobinamide Cobeta-adenosyltransferase | Cobinamide + ATP + H+ → Triphosphate + Adenosyl cobinamide | cytosol | 2.5.1.17 | QIX89337.1 or QIX90385.1 or QIX89710.1 | -
ATP:cob(I)alamin Co-beta-adenosyltransferase | ATP + Cbl → Calomide + Triphosphate | cytosol | 2.5.1.17 | QIX89337.1 or QIX90385.1 or QIX89710.1 | -
Nicotinate-nucleotide:dimethylbenzimidazole phospho-D-ribosyltransferase | Dimethylbenzimidazole + Nicotinate ribonucleotide ⇌ H+ + Niacin + alpha-Ribazole 5'-phosphate | cytosol | 2.4.2.21 | QIX89284.1 | -
alpha-ribazole 5-phosphate phosphatase | alpha-Ribazole 5'-phosphate + H2O → alpha-Ribazole + Phosphate | cytosol | 3.1.3.73 | QIX89697.1 | -
precorrin-6Y:NADP+ oxidoreductase | NADP + Precorrin 6B ⇌ Precorrin 6A + NADPH + H+ | cytosol | 1.3.1.54 | QIX89281.1 | -
5-aminolevulinate hydro-lyase (adding 5-aminolevulinate and cyclizing; porphobilinogen-forming) | 2 5-Aminolevulinate → 2 H2O + H+ + Porphobilinogen | cytosol | 4.2.1.24 | - | -
porphobilinogen:(4-[2-carboxyethyl]-3-[carboxymethyl]pyrrol-2-yl)methyltransferase (hydrolysing) | 4 Porphobilinogen + H2O → Hydroxymethylbilane + 4 NH3 | cytosol | 2.5.1.61, 4.3.1.8 | QIX89792.1 | -
Hydroxymethylbilane hydro-lyase(cyclizing) | Hydroxymethylbilane ⇌ UroporphyrinogenIII + H2O | cytosol | 4.2.1.75 | QIX93970.1 | -

Genes: QIX89280.1, QIX89288.1, QIX89792.1, QIX93970.1, QIX89337.1, QIX90385.1, QIX89710.1, QIX90387.1, QIX89791.1, QIX89289.1, QIX89285.1, QIX89290.1, QIX89291.1, QIX89712.1, QIX89278.1, QIX89282.1, QIX90554.1, QIX89279.1, QIX89697.1, QIX89286.1, QIX89283.1, QIX89284.1, QIX89281.1, QIX90542.1